Tryptophan metabolism in Listeria monocytogenes serotype 4b str. 10-0809
Subsystem of 1196162.3 (emmamglass/PATHGENN), a genome-scale metabolic model of Listeria monocytogenes serotype 4b str. 10-0809. It holds 4 reactions and 8 genes.
The model file names no subsystems; reactions are grouped by the subsystem or pathway that their identifiers have in BiGG, VMH, KEGG or MetaCyc, so a group may be only a fragment of its pathway.
The model names genes by KEGG entries, such as lmf:LMOf2365_2576. These are probably homologs, not this organism's own genes.

reaction | equation | compartment | EC | gene rule | PMID
Indole Acetamide Hydrolase | Indole-3-acetamide + H2O -> Indoleacetate + NH3 | cytosol | 3.5.1.4 | lmf:LMOf2365_2576 or fbt:D770_25305 or lagg:B0E33_10030 or lmf:LMOf2365_0866 | -
Hydorogen-peroxide:hydrogen-peroxide oxidoreductase | 2 3-Hydroxyanthranilate + 4 O2 -> 2 O2- + Cinnavalininate + 2 H2O2 + 2 H+ | cytosol | 1.11.1.21, 1.11.1.6 | lmc:Lm4b_02761 or rsa:RSal33209_0845 | -
Acetyl-CoA:aralkylamine N-acetyltransferase | Serotonin + Acetyl-CoA -> N-Acetylserotonin + CoA + H+ | cytosol | 2.3.1.87 | daf:Desaf_0496 | -
2-Aminomuconate Aminohydrolase | o-Aminomuconate + H2O -> NH3 + 4-Oxalocrotonate | cytosol | 3.5.99.5 | xba:C7S18_00565 | -